A KEGG organism pathway
Organism: Burkholderia mallei NCTC 10229 (Prokaryotes > Bacteria > Betaproteobacteria > Burkholderia)
Genes are placed on KEGG's reference pathway by orthology. The organism may not use every step.

## Reaction sequence 1
1. Oxaloacetate => Phosphoenolpyruvate. GTP + Oxaloacetate <=> GDP + Phosphoenolpyruvate + CO2 (R00431, EC 4.1.1.32). Catalysed by phosphoenolpyruvate carboxykinase (GTP): pckG (BMA10229_A0620). Alternatively: ITP + Oxaloacetate <=> IDP + Phosphoenolpyruvate + CO2 (R00726, EC 4.1.1.32). Catalysed by phosphoenolpyruvate carboxykinase (GTP): pckG.
2. Phosphoenolpyruvate <=> 2-Phospho-D-glycerate. 2-Phospho-D-glycerate <=> Phosphoenolpyruvate + H2O (R00658, EC 4.2.1.11). Catalysed by enolase 1/2/3: eno (BMA10229_A3125).
3. 2-Phospho-D-glycerate <=> 3-Phospho-D-glycerate (R01518, EC 5.4.2.11). Catalysed by 2,3-bisphosphoglycerate-dependent phosphoglycerate mutase: gpmA (BMA10229_A1411); 2,3-bisphosphoglycerate-dependent phosphoglycerate mutase: BMA10229_A1125.
4. 3-Phospho-D-glycerate <=> 3-Phospho-D-glyceroyl phosphate. ATP + 3-Phospho-D-glycerate <=> ADP + 3-Phospho-D-glyceroyl phosphate (R01512, EC 2.7.2.3). Catalysed by phosphoglycerate kinase: pgk (BMA10229_A2425).
5. 3-Phospho-D-glyceroyl phosphate <=> D-Glyceraldehyde 3-phosphate. D-Glyceraldehyde 3-phosphate + Orthophosphate + NAD+ <=> 3-Phospho-D-glyceroyl phosphate + NADH + H+ (R01061, EC 1.2.1.12). Catalysed by glyceraldehyde 3-phosphate dehydrogenase (phosphorylating): gap (BMA10229_A1248).
6. D-Glyceraldehyde 3-phosphate <=> Glycerone phosphate (R01015, EC 5.3.1.1). Catalysed by triosephosphate isomerase (TIM): tpiA (BMA10229_A0740).
7. Glycerone phosphate + D-Glyceraldehyde 3-phosphate <=> D-Fructose 1,6-bisphosphate. D-Fructose 1,6-bisphosphate <=> Glycerone phosphate + D-Glyceraldehyde 3-phosphate (R01068, EC 4.1.2.13). Catalysed by fructose-bisphosphate aldolase, class II: cbbA (BMA10229_A2428).
8. D-Fructose 1,6-bisphosphate => D-Fructose 6-phosphate. D-Fructose 1,6-bisphosphate + H2O <=> D-Fructose 6-phosphate + Orthophosphate (R00762, EC 3.1.3.11). Catalysed by fructose-1,6-bisphosphatase I: fbp (BMA10229_A0990).

## Reaction sequence 2
1. Pyruvate + Thiamin diphosphate => 2-(alpha-Hydroxyethyl)thiamine diphosphate. Pyruvate + Thiamin diphosphate <=> 2-(alpha-Hydroxyethyl)thiamine diphosphate + CO2 (R00014, EC 1.2.4.1). Catalysed by pyruvate dehydrogenase E1 component: aceE (BMA10229_A3090), BMA10229_1841.
2. 2-(alpha-Hydroxyethyl)thiamine diphosphate + Enzyme N6-(lipoyl)lysine <=> [Dihydrolipoyllysine-residue acetyltransferase] S-acetyldihydrolipoyllysine + Thiamin diphosphate (R03270, EC 1.2.4.1). Catalysed by pyruvate dehydrogenase E1 component: aceE, BMA10229_1841.
3. [Dihydrolipoyllysine-residue acetyltransferase] S-acetyldihydrolipoyllysine <=> Acetyl-CoA + Enzyme N6-(dihydrolipoyl)lysine. Acetyl-CoA + Enzyme N6-(dihydrolipoyl)lysine <=> CoA + [Dihydrolipoyllysine-residue acetyltransferase] S-acetyldihydrolipoyllysine (R02569, EC 2.3.1.12). Catalysed by pyruvate dehydrogenase E2 component (dihydrolipoyllysine-residue acetyltransferase): aceF (BMA10229_A3091).
Alternative to steps 1-3: Pyruvate => Acetyl-CoA. Pyruvate + CoA + NAD+ <=> Acetyl-CoA + CO2 + NADH + H+ (R00209, EC 1.2.1.104). Catalysed by pyruvate dehydrogenase E1 component: aceE, BMA10229_1841; dihydrolipoyl dehydrogenase: lpdA_1 (BMA10229_A0164), lpdA_2 (BMA10229_A3092), lpdA_3 (BMA10229_1318); pyruvate dehydrogenase E2 component (dihydrolipoyllysine-residue acetyltransferase): aceF.
4. Enzyme N6-(dihydrolipoyl)lysine <=> Enzyme N6-(lipoyl)lysine. Enzyme N6-(dihydrolipoyl)lysine + NAD+ <=> Enzyme N6-(lipoyl)lysine + NADH + H+ (R07618, EC 1.8.1.4). Catalysed by dihydrolipoyl dehydrogenase: lpdA_1, lpdA_2, lpdA_3.

## Reaction sequence 3 (genes listed for only part of it)
1. alpha-D-Glucose => alpha-D-Glucose 6-phosphate. ATP + alpha-D-Glucose <=> ADP + alpha-D-Glucose 6-phosphate (R01786, EC 2.7.1.2). Catalysed by glucokinase: BMA10229_A2612.
2. alpha-D-Glucose 6-phosphate <=> D-Fructose 6-phosphate (R13199, EC 5.3.1.9). Catalysed by glucose-6-phosphate isomerase: pgi (BMA10229_A3363).
3. D-Fructose 6-phosphate => D-Fructose 1,6-bisphosphate. Reaction R00756 or R05805. No gene is listed for this step.
4. D-Fructose 1,6-bisphosphate <=> Glycerone phosphate + D-Glyceraldehyde 3-phosphate. Reaction R01068 (cbbA), as in step 7 of reaction sequence 1.
5. Glycerone phosphate <=> D-Glyceraldehyde 3-phosphate. Reaction R01015 (tpiA), as in step 6 of reaction sequence 1.
6. D-Glyceraldehyde 3-phosphate <=> 3-Phospho-D-glyceroyl phosphate. Reaction R01061 (gap), as in step 5 of reaction sequence 1.
7. 3-Phospho-D-glyceroyl phosphate <=> 3-Phospho-D-glycerate. Reaction R01512 (pgk), as in step 4 of reaction sequence 1.
8. 3-Phospho-D-glycerate <=> 2-Phospho-D-glycerate. Reaction R01518 (gpmA, BMA10229_A1125), as in step 3 of reaction sequence 1.
9. 2-Phospho-D-glycerate <=> Phosphoenolpyruvate. Reaction R00658 (eno), as in step 2 of reaction sequence 1.
10. Phosphoenolpyruvate => Pyruvate. ATP + Pyruvate <=> ADP + Phosphoenolpyruvate (R00200, EC 2.7.1.40). Catalysed by pyruvate kinase: pyk (BMA10229_A2427).

## Further reactions
alpha-D-Glucose <=> beta-D-Glucose (R01602, EC 5.1.3.3). Catalysed by aldose 1-epimerase: BMA10229_A1262.
beta-D-Glucose => beta-D-Glucose 6-phosphate. ATP + beta-D-Glucose <=> ADP + beta-D-Glucose 6-phosphate (R01600, EC 2.7.1.2). Catalysed by glucokinase: BMA10229_A2612.
alpha-D-Glucose 6-phosphate <=> beta-D-Glucose 6-phosphate (R02739, EC 5.3.1.9). Catalysed by glucose-6-phosphate isomerase: pgi.
alpha-D-Glucose 6-phosphate <=> beta-D-Fructose 6-phosphate (R02740, EC 5.3.1.9). Catalysed by glucose-6-phosphate isomerase: pgi.
Pyruvate <=> Phosphoenolpyruvate. ATP + Pyruvate + H2O <=> AMP + Phosphoenolpyruvate + Orthophosphate (R00199, EC 2.7.9.2). Catalysed by pyruvate, water dikinase: ppsA (BMA10229_A3277).
Acetate => Acetyl-CoA. ATP + Acetate + CoA <=> AMP + Diphosphate + Acetyl-CoA (R00235, EC 6.2.1.1). Catalysed by acetyl-CoA synthetase: acsA-2 (BMA10229_A0554), acsA-1 (BMA10229_1080).
Acetaldehyde <=> Acetate. Acetaldehyde + NAD+ + H2O <=> Acetate + NADH + H+ (R00710, EC 1.2.1.3). Catalysed by aldehyde dehydrogenase (NAD+): aldA (BMA10229_A0102), BMA10229_A3006.
Acetaldehyde <=> Acetate. Acetaldehyde + NADP+ + H2O <=> Acetate + NADPH + H+ (R00711, EC 1.2.1.-). Catalysed by aldehyde dehydrogenase: BMA10229_A1552.
Ethanol <=> Acetaldehyde. Ethanol + NADP+ <=> Acetaldehyde + NADPH + H+ (R00746, EC 1.1.1.2). Catalysed by alcohol dehydrogenase (NADP+): BMA10229_A2188.
Ethanol <=> Acetaldehyde. Ethanol + NAD+ <=> Acetaldehyde + NADH + H+ (R00754, EC 1.1.1.1). Catalysed by S-(hydroxymethyl)glutathione dehydrogenase / alcohol dehydrogenase: BMA10229_A2456.
D-Glucose 1-phosphate => alpha-D-Glucose. D-Glucose 1-phosphate + H2O <=> alpha-D-Glucose + Orthophosphate (R00947, EC 3.1.3.10). Catalysed by glucose-1-phosphatase: BMA10229_0888.
D-Glucose 1-phosphate <=> alpha-D-Glucose 6-phosphate (R00959, EC 5.4.2.2). Catalysed by phosphomannomutase / phosphoglucomutase: BMA10229_A2550.

The pathway described above: Glycolysis / Gluconeogenesis - Burkholderia mallei NCTC 10229
KEGG pathway bml00010
Class: Metabolism > Carbohydrate metabolism

## Modules complete in this genome
Glycolysis, core module involving three-carbon compounds (M00002)
Gluconeogenesis, oxaloacetate => fructose-6P (M00003)
Pyruvate oxidation, pyruvate => acetyl-CoA (M00307)
